A KEGG organism pathway
Organism: Chloroflexus aurantiacus Y-400-fl (Prokaryotes > Bacteria > Chloroflexota > Chloroflexus)
The steps and any description are KEGG's general ones. This genome's genes are matched to them by orthology.

[Reaction sequence 1]
Step 1: Cob(II)yrinate a,c diamide => Adenosyl cobyrinate a,c diamide. 2 ATP + 2 Cob(II)yrinate a,c diamide + [Reduced NADPH---hemoprotein reductase] <=> 2 Triphosphate + 2 Adenosyl cobyrinate a,c diamide + [Oxidized NADPH---hemoprotein reductase] (R12184, EC 2.5.1.17). Catalysed by cob(I)alamin adenosyltransferase: Chy400_3730; cob(I)alamin adenosyltransferase: Chy400_2789.
Step 2: Adenosyl cobyrinate a,c diamide => Adenosyl cobyrinate hexaamide. Adenosyl cobyrinate a,c diamide + 4 L-Glutamine + 4 ATP + 4 H2O <=> Adenosyl cobyrinate hexaamide + 4 L-Glutamate + 4 Orthophosphate + 4 ADP (R05225, EC 6.3.5.10). Catalysed by adenosylcobyric acid synthase: Chy400_2767.
Step 3: Adenosyl cobyrinate hexaamide => Adenosyl cobinamide. ATP + Adenosyl cobyrinate hexaamide + (R)-1-Aminopropan-2-ol <=> ADP + Orthophosphate + Adenosyl cobinamide (R07302, EC 6.3.1.10). Catalysed by adenosylcobinamide-phosphate synthase: Chy400_2782.
Step 4: Adenosyl cobinamide => Adenosyl cobinamide phosphate. Adenosyl cobinamide + ATP <=> Adenosyl cobinamide phosphate + ADP (R05221, EC 2.7.1.156). Catalysed by adenosylcobinamide kinase / adenosylcobinamide-phosphate guanylyltransferase: Chy400_2769. Alternatively: Adenosyl cobinamide + GTP <=> Adenosyl cobinamide phosphate + GDP (R06558, EC 2.7.1.156). Catalysed by adenosylcobinamide kinase / adenosylcobinamide-phosphate guanylyltransferase: Chy400_2769.
- Alternative to steps 3-4: Adenosyl cobyrinate hexaamide => Adenosyl cobinamide phosphate. Adenosyl cobyrinate hexaamide + D-1-Aminopropan-2-ol O-phosphate + ATP <=> Adenosyl cobinamide phosphate + ADP + Orthophosphate (R06529, EC 6.3.1.10). Catalysed by adenosylcobinamide-phosphate synthase: Chy400_2782.
Step 5: Adenosyl cobinamide phosphate => Adenosine-GDP-cobinamide. Adenosyl cobinamide phosphate + GTP <=> Adenosine-GDP-cobinamide + Diphosphate (R05222, EC 2.7.7.62). Catalysed by adenosylcobinamide kinase / adenosylcobinamide-phosphate guanylyltransferase: Chy400_2769.
Step 6: New starting compound: Dimethylbenzimidazole => N1-(5-Phospho-alpha-D-ribosyl)-5,6-dimethylbenzimidazole. Nicotinate D-ribonucleotide + Dimethylbenzimidazole <=> Nicotinate + N1-(5-Phospho-alpha-D-ribosyl)-5,6-dimethylbenzimidazole + H+ (R04148, EC 2.4.2.21). Catalysed by nicotinate-nucleotide--dimethylbenzimidazole phosphoribosyltransferase: Chy400_2787.
Step 7: N1-(5-Phospho-alpha-D-ribosyl)-5,6-dimethylbenzimidazole => alpha-Ribazole. N1-(5-Phospho-alpha-D-ribosyl)-5,6-dimethylbenzimidazole + H2O <=> alpha-Ribazole + Orthophosphate (R04594, EC 3.1.3.73). Catalysed by alpha-ribazole phosphatase: Chy400_1312.
Step 8: Adenosine-GDP-cobinamide + alpha-Ribazole => Cobamide coenzyme. Cobamide coenzyme + GMP <=> Adenosine-GDP-cobinamide + alpha-Ribazole (R05223, EC 2.7.8.26). Catalysed by adenosylcobinamide-GDP ribazoletransferase: Chy400_1311.

[Reaction sequence 2 (genes listed for only part of it)]
Step 1: Uroporphyrinogen III => Precorrin 2. 2 S-Adenosyl-L-methionine + Uroporphyrinogen III <=> 2 S-Adenosyl-L-homocysteine + Precorrin 2 (R03194, EC 2.1.1.107). Catalysed by uroporphyrin-III C-methyltransferase: Chy400_0743, Chy400_2771.
Step 2: Precorrin 2 => Sirohydrochlorin. Precorrin 2 + NAD+ <=> Sirohydrochlorin + NADH + H+ (R03947, EC 1.3.1.76). Catalysed by precorrin-2 dehydrogenase: Chy400_0744.
Step 3: Sirohydrochlorin => Cobalt-sirohydrochlorin. Sirohydrochlorin + Cobalt ion <=> Cobalt-sirohydrochlorin + 2 H+ (R05807, EC 4.99.1.3). Catalysed by sirohydrochlorin cobaltochelatase: Chy400_2779.
Step 4: Cobalt-sirohydrochlorin => Cobalt-factor III. Cobalt-sirohydrochlorin + S-Adenosyl-L-methionine <=> Cobalt-factor III + S-Adenosyl-L-homocysteine (R05808, EC 2.1.1.151). Catalysed by precorrin-2/cobalt-factor-2 C20-methyltransferase: Chy400_2774.
Step 5: Cobalt-factor III => Cobalt-precorrin 4. S-Adenosyl-L-methionine + Cobalt-factor III + Reduced acceptor <=> S-Adenosyl-L-homocysteine + Cobalt-precorrin 4 + Acceptor (R11580, EC 2.1.1.272). Catalysed by cobalt-precorrin 5A hydrolase / cobalt-factor III methyltransferase / precorrin-3B C17-methyltransferase: Chy400_2772.
Step 6: Cobalt-precorrin 4 => Cobalt-precorrin 5A. Cobalt-precorrin 4 + S-Adenosyl-L-methionine <=> Cobalt-precorrin 5A + S-Adenosyl-L-homocysteine (R05810, EC 2.1.1.271). Catalysed by precorrin-4/cobalt-precorrin-4 C11-methyltransferase: Chy400_2773.
Step 7: Cobalt-precorrin 5A => Cobalt-precorrin 5B. Cobalt-precorrin 5A + H2O <=> Cobalt-precorrin 5B + Acetaldehyde (R07772, EC 3.7.1.12). Catalysed by cobalt-precorrin 5A hydrolase / cobalt-factor III methyltransferase / precorrin-3B C17-methyltransferase: Chy400_2772.
Step 8: Cobalt-precorrin 5B => Cobalt-precorrin 6. Cobalt-precorrin 5B + S-Adenosyl-L-methionine <=> Cobalt-precorrin 6 + S-Adenosyl-L-homocysteine (R07773, EC 2.1.1.195). Catalysed by cobalt-precorrin-5B (C1)-methyltransferase: Chy400_2776.
Step 9: Cobalt-precorrin 6 => Cobalt-dihydro-precorrin 6. Reaction R05812. No gene is listed for this step.
Step 10: Cobalt-dihydro-precorrin 6 => Cobalt-precorrin 7. Cobalt-dihydro-precorrin 6 + S-Adenosyl-L-methionine <=> Cobalt-precorrin 7 + S-Adenosyl-L-homocysteine + CO2 (R07774, EC 2.1.1.196). Catalysed by precorrin-6B C5,15-methyltransferase / cobalt-precorrin-6B C5,C15-methyltransferase: Chy400_2775.
Step 11: Cobalt-precorrin 7 => Cobalt-precorrin 8. Cobalt-precorrin 7 + S-Adenosyl-L-methionine <=> Cobalt-precorrin 8 + S-Adenosyl-L-homocysteine (R07775, EC 2.1.1.289). Catalysed by precorrin-6B C5,15-methyltransferase / cobalt-precorrin-6B C5,C15-methyltransferase: Chy400_2775.
Step 12: Cobalt-precorrin 8 <=> Cobyrinate (R05814, EC 5.4.99.60). Catalysed by precorrin-8X/cobalt-precorrin-8 methylmutase: Chy400_2777.
Step 13: Cobyrinate => Cob(II)yrinate a,c diamide. Cobyrinate + 2 L-Glutamine + 2 ATP + 2 H2O <=> Cob(II)yrinate a,c diamide + 2 L-Glutamate + 2 ADP + 2 Orthophosphate (R05815, EC 6.3.5.11). Catalysed by cobyrinic acid a,c-diamide synthase: Chy400_2770.

[Reaction sequence 3 (genes listed for only part of it)]
Step 1: L-Glutamate => L-Glutamyl-tRNA(Glu). tRNA(Glu) + L-Glutamate + ATP <=> L-Glutamyl-tRNA(Glu) + Diphosphate + AMP (R05578, EC 6.1.1.17). Catalysed by glutamyl-tRNA synthetase: Chy400_1668.
Step 2: L-Glutamyl-tRNA(Glu) => (S)-4-Amino-5-oxopentanoate. L-Glutamyl-tRNA(Glu) + NADPH + H+ <=> (S)-4-Amino-5-oxopentanoate + tRNA(Glu) + NADP+ (R04109, EC 1.2.1.70). Catalysed by glutamyl-tRNA reductase: Chy400_2802.
Step 3: (S)-4-Amino-5-oxopentanoate => 5-Aminolevulinate. 5-Aminolevulinate <=> (S)-4-Amino-5-oxopentanoate (R02272, EC 5.4.3.8). Catalysed by glutamate-1-semialdehyde 2,1-aminomutase: Chy400_2807, Chy400_4104.
Step 4: 5-Aminolevulinate => Porphobilinogen. 2 5-Aminolevulinate <=> Porphobilinogen + 2 H2O (R00036, EC 4.2.1.24). Catalysed by porphobilinogen synthase: Chy400_2805.
Step 5: Porphobilinogen => Hydroxymethylbilane. 4 Porphobilinogen + H2O <=> Hydroxymethylbilane + 4 Ammonia (R00084, EC 2.5.1.61). Catalysed by hydroxymethylbilane synthase: Chy400_2803.
Step 6: Hydroxymethylbilane => Uroporphyrinogen III. Hydroxymethylbilane <=> Uroporphyrinogen III + H2O (R03165, EC 4.2.1.75). Catalysed by uroporphyrinogen-III synthase: Chy400_2804.
Step 7: Uroporphyrinogen III => Coproporphyrinogen III. Uroporphyrinogen III <=> Coproporphyrinogen III + 4 CO2 (R03197, EC 4.1.1.37). Catalysed by uroporphyrinogen decarboxylase: Chy400_2806.
Step 8: Coproporphyrinogen III => Protoporphyrinogen IX. Coproporphyrinogen III + Oxygen <=> Protoporphyrinogen IX + 2 CO2 + 2 H2O (R03220, EC 1.3.3.3). Catalysed by coproporphyrinogen III oxidase: Chy400_2808. Alternatively: Coproporphyrinogen III + 2 S-Adenosyl-L-methionine <=> Protoporphyrinogen IX + 2 CO2 + 2 L-Methionine + 2 5'-Deoxyadenosine (R06895, EC 1.3.98.3). Catalysed by oxygen-independent coproporphyrinogen III oxidase: Chy400_0694.
Step 9: Protoporphyrinogen IX => Protoporphyrin. Protoporphyrinogen IX + 3 Oxygen <=> Protoporphyrin + 3 Hydrogen peroxide (R03222, EC 1.3.3.4). Catalysed by protoporphyrinogen/coproporphyrinogen III oxidase: Chy400_0695.
Step 10: Protoporphyrin => Heme. Reaction R00310. No gene is listed for this step.

[Reaction sequence 4 (genes listed for only part of it)]
Step 1: Uroporphyrinogen III => Precorrin 2. Reaction R03194 (Chy400_0743, Chy400_2771), as in step 1 of reaction sequence 2.
Step 2: Precorrin 2 => Precorrin 3A. S-Adenosyl-L-methionine + Precorrin 2 <=> S-Adenosyl-L-homocysteine + Precorrin 3A + H+ (R03948, EC 2.1.1.130). Catalysed by precorrin-2/cobalt-factor-2 C20-methyltransferase: Chy400_2774.
Step 3: Precorrin 3A => Precorrin 3B. Reaction R05217. No gene is listed for this step.
Step 4: Precorrin 3B => Precorrin 4. S-Adenosyl-L-methionine + Precorrin 3B <=> S-Adenosyl-L-homocysteine + Precorrin 4 (R05180, EC 2.1.1.131). Catalysed by cobalt-precorrin 5A hydrolase / cobalt-factor III methyltransferase / precorrin-3B C17-methyltransferase: Chy400_2772.
Step 5: Precorrin 4 => Precorrin 5. S-Adenosyl-L-methionine + Precorrin 4 <=> S-Adenosyl-L-homocysteine + Precorrin 5 (R05181, EC 2.1.1.133). Catalysed by precorrin-4/cobalt-precorrin-4 C11-methyltransferase: Chy400_2773.
Step 6: Precorrin 5 => Precorrin 6X. Reaction R05219. No gene is listed for this step.
Step 7: Precorrin 6X => Precorrin 6Y. Reaction R05150. No gene is listed for this step.
Step 8: Precorrin 6Y => Precorrin 8X. 2 S-Adenosyl-L-methionine + Precorrin 6Y <=> 2 S-Adenosyl-L-homocysteine + Precorrin 8X + CO2 (R05149, EC 2.1.1.132). Catalysed by precorrin-6B C5,15-methyltransferase / cobalt-precorrin-6B C5,C15-methyltransferase: Chy400_2775.
Step 9: Precorrin 8X <=> Hydrogenobyrinate (R05177, EC 5.4.99.61). Catalysed by precorrin-8X/cobalt-precorrin-8 methylmutase: Chy400_2777.
Step 10: Hydrogenobyrinate => Hydrogenobyrinate a,c diamide. Hydrogenobyrinate + 2 L-Glutamine + 2 ATP + 2 H2O <=> Hydrogenobyrinate a,c diamide + 2 Orthophosphate + 2 L-Glutamate + 2 ADP (R05224, EC 6.3.5.9). Catalysed by cobyrinic acid a,c-diamide synthase: Chy400_2770.
Step 11: Hydrogenobyrinate a,c diamide => Cob(II)yrinate a,c diamide. Hydrogenobyrinate a,c diamide + Cobalt ion + ATP + H2O <=> Cob(II)yrinate a,c diamide + Orthophosphate + ADP + H+ (R05227, EC 6.6.1.2). Catalysed by cobaltochelatase CobN: Chy400_2788.

[Further reactions]
- Coproporphyrinogen III => Coproporphyrin III. Coproporphyrinogen III + 3 Oxygen <=> Coproporphyrin III + 3 Hydrogen peroxide (R04178, EC 1.3.3.15). Catalysed by protoporphyrinogen/coproporphyrinogen III oxidase: Chy400_0695.
- Cob(I)yrinate a,c diamide => Adenosyl cobyrinate a,c diamide. Cob(I)yrinate a,c diamide + ATP <=> Adenosyl cobyrinate a,c diamide + Triphosphate (R05220, EC 2.5.1.17). Catalysed by cob(I)alamin adenosyltransferase: Chy400_3730; cob(I)alamin adenosyltransferase: Chy400_2789.
- Uroporphyrinogen I => Coproporphyrinogen I. Uroporphyrinogen I <=> Coproporphyrinogen I + 4 CO2 (R04972, EC 4.1.1.37). Catalysed by uroporphyrinogen decarboxylase: Chy400_2806.
- Protoporphyrin => Magnesium protoporphyrin. ATP + Protoporphyrin + Magnesium cation + H2O <=> ADP + Orthophosphate + Magnesium protoporphyrin + 2 H+ (R03877, EC 6.6.1.1). Catalysed by magnesium chelatase subunit H: Chy400_2800, Chy400_3403, Chy400_3634; magnesium chelatase subunit D: Chy400_0124, Chy400_0449; magnesium chelatase subunit I: Chy400_0448.
- Magnesium protoporphyrin => Magnesium protoporphyrin monomethyl ester. S-Adenosyl-L-methionine + Magnesium protoporphyrin <=> S-Adenosyl-L-homocysteine + Magnesium protoporphyrin monomethyl ester (R04237, EC 2.1.1.11). Catalysed by magnesium-protoporphyrin O-methyltransferase: Chy400_2797.
- Magnesium protoporphyrin monomethyl ester => 13(1)-Hydroxy-magnesium-protoporphyrin IX 13-monomethyl ester. Magnesium protoporphyrin monomethyl ester + NADPH + H+ + Oxygen <=> 13(1)-Hydroxy-magnesium-protoporphyrin IX 13-monomethyl ester + NADP+ + H2O (R06265, EC 1.14.13.81). Catalysed by magnesium-protoporphyrin IX monomethyl ester (oxidative) cyclase: Chy400_2799.
- 13(1)-Hydroxy-magnesium-protoporphyrin IX 13-monomethyl ester => 13(1)-Oxo-magnesium-protoporphyrin IX 13-monomethyl ester. 13(1)-Hydroxy-magnesium-protoporphyrin IX 13-monomethyl ester + NADPH + H+ + Oxygen <=> 13(1)-Oxo-magnesium-protoporphyrin IX 13-monomethyl ester + NADP+ + 2 H2O (R06266, EC 1.14.13.81). Catalysed by magnesium-protoporphyrin IX monomethyl ester (oxidative) cyclase: Chy400_2799.
- 13(1)-Oxo-magnesium-protoporphyrin IX 13-monomethyl ester => Divinylprotochlorophyllide. 13(1)-Oxo-magnesium-protoporphyrin IX 13-monomethyl ester + NADPH + H+ + Oxygen <=> Divinylprotochlorophyllide + NADP+ + 2 H2O (R06267, EC 1.14.13.81). Catalysed by magnesium-protoporphyrin IX monomethyl ester (oxidative) cyclase: Chy400_2799.
- Chlorophyllide => Chlorophyll a. Chlorophyllide + Phytyl diphosphate <=> Chlorophyll a + Diphosphate (R06284, EC 2.5.1.62). Catalysed by chlorophyll/bacteriochlorophyll a synthase: Chy400_0145, Chy400_2251.
- Chlorophyllide => 3-Vinylbacteriochlorophyllide a. Chlorophyllide + 2 Reduced ferredoxin + ATP + H2O + 2 H+ <=> 3-Vinylbacteriochlorophyllide a + 2 Oxidized ferredoxin + ADP + Orthophosphate (R09053, EC 1.3.7.15). Catalysed by 3,8-divinyl chlorophyllide a/chlorophyllide a reductase subunit X: Chy400_0444; 3,8-divinyl chlorophyllide a/chlorophyllide a reductase subunit Y: Chy400_4108; 3,8-divinyl chlorophyllide a/chlorophyllide a reductase subunit Z: Chy400_4109.
- 3-Vinylbacteriochlorophyllide a => 3-Hydroxyethylbacteriochlorophyllide a. 3-Vinylbacteriochlorophyllide a + H2O <=> 3-Hydroxyethylbacteriochlorophyllide a (R09054, EC 4.2.1.165). Catalysed by 3-vinyl bacteriochlorophyllide hydratase: Chy400_0442.
- 3-Hydroxyethylbacteriochlorophyllide a => Bacteriochlorophyllide a. 3-Hydroxyethylbacteriochlorophyllide a + NAD+ <=> Bacteriochlorophyllide a + NADH + H+ (R09055, EC 1.1.1.396). Catalysed by bacteriochlorophyllide a dehydrogenase: Chy400_0443.
- Bacteriochlorophyllide b => Geranylgeranyl bacteriochlorophyllide b. Bacteriochlorophyllide b + Geranylgeranyl diphosphate <=> Geranylgeranyl bacteriochlorophyllide b + Diphosphate (R11517, EC 2.5.1.133). Catalysed by chlorophyll/bacteriochlorophyll a synthase: Chy400_0145, Chy400_2251.
- Geranylgeranyl bacteriochlorophyllide b => Bacteriochlorophyll b. Geranylgeranyl bacteriochlorophyllide b + 3 NADPH + 3 H+ <=> Bacteriochlorophyll b + 3 NADP+ (R11518, EC 1.3.1.111). Catalysed by geranylgeranyl diphosphate/geranylgeranyl-bacteriochlorophyllide a reductase: Chy400_2250.
- Bacteriochlorophyllide a => Geranylgeranyl bacteriochlorophyllide a. Geranylgeranyl diphosphate + Bacteriochlorophyllide a <=> Geranylgeranyl bacteriochlorophyllide a + Diphosphate (R11514, EC 2.5.1.133). Catalysed by chlorophyll/bacteriochlorophyll a synthase: Chy400_0145, Chy400_2251.
- Geranylgeranyl bacteriochlorophyllide a => Bacteriochlorophyll a. Bacteriochlorophyll a + 3 NADP+ <=> Geranylgeranyl bacteriochlorophyllide a + 3 NADPH + 3 H+ (R11226, EC 1.3.1.111). Catalysed by geranylgeranyl diphosphate/geranylgeranyl-bacteriochlorophyllide a reductase: Chy400_2250.
- Chlorophyllide => 3-Hydroxyethylchlorophyllide a. Chlorophyllide + H2O <=> 3-Hydroxyethylchlorophyllide a (R09059, EC 4.2.1.165). Catalysed by 3-vinyl bacteriochlorophyllide hydratase: Chy400_0442.
- 3-Hydroxyethylchlorophyllide a => 3-Hydroxyethylbacteriochlorophyllide a. 3-Hydroxyethylchlorophyllide a + 2 Reduced ferredoxin + ATP + H2O + 2 H+ <=> 3-Hydroxyethylbacteriochlorophyllide a + 2 Oxidized ferredoxin + ADP + Orthophosphate (R09060, EC 1.3.7.15). Catalysed by 3,8-divinyl chlorophyllide a/chlorophyllide a reductase subunit X: Chy400_0444; 3,8-divinyl chlorophyllide a/chlorophyllide a reductase subunit Y: Chy400_4108; 3,8-divinyl chlorophyllide a/chlorophyllide a reductase subunit Z: Chy400_4109.
- Chlorophyllide => 8-Ethyl-12-methyl-3-vinylbacteriochlorophyllide d. Chlorophyllide + H2O <=> 8-Ethyl-12-methyl-3-vinylbacteriochlorophyllide d + Methanol + CO2 (R09061, EC 3.1.1.100). Catalysed by chlorophyllide a hydrolase: Chy400_1001.
- Chlorophyllide b => Chlorophyll b. Chlorophyllide b + Phytyl diphosphate <=> Chlorophyll b + Diphosphate (R09067, EC 2.5.1.62). Catalysed by chlorophyll/bacteriochlorophyll a synthase: Chy400_0145, Chy400_2251.
- Protochlorophyllide => Chlorophyllide. Chlorophyllide + Oxidized ferredoxin + 2 ADP + 2 Orthophosphate <=> Protochlorophyllide + Reduced ferredoxin + 2 ATP + 2 H2O (R06282, EC 1.3.7.7). Catalysed by light-independent protochlorophyllide reductase subunit L: Chy400_2758; light-independent protochlorophyllide reductase subunit N: Chy400_2761; light-independent protochlorophyllide reductase subunit B: Chy400_2760.
- Divinylprotochlorophyllide => Protochlorophyllide. Protochlorophyllide + 2 Oxidized ferredoxin <=> Divinylprotochlorophyllide + 2 Reduced ferredoxin + 2 H+ (R11519, EC 1.3.7.13). Catalysed by 3,8-divinyl protochlorophyllide a 8-vinyl-reductase (ferredoxin): Chy400_2759.
- 13(1)-Oxo-magnesium-protoporphyrin IX 13-monomethyl ester => Divinylprotochlorophyllide. 13(1)-Oxo-magnesium-protoporphyrin IX 13-monomethyl ester + S-Adenosyl-L-methionine <=> Divinylprotochlorophyllide + 5'-Deoxyadenosine + L-Methionine (R06270, EC 1.21.98.3). Catalysed by anaerobic magnesium-protoporphyrin IX monomethyl ester cyclase: Chy400_3963.
- 13(1)-Hydroxy-magnesium-protoporphyrin IX 13-monomethyl ester => 13(1)-Oxo-magnesium-protoporphyrin IX 13-monomethyl ester. 13(1)-Hydroxy-magnesium-protoporphyrin IX 13-monomethyl ester + S-Adenosyl-L-methionine <=> 13(1)-Oxo-magnesium-protoporphyrin IX 13-monomethyl ester + 5'-Deoxyadenosine + L-Methionine (R06269, EC 1.21.98.3). Catalysed by anaerobic magnesium-protoporphyrin IX monomethyl ester cyclase: Chy400_3963.
- Magnesium protoporphyrin monomethyl ester => 13(1)-Hydroxy-magnesium-protoporphyrin IX 13-monomethyl ester. Magnesium protoporphyrin monomethyl ester + S-Adenosyl-L-methionine + H2O <=> 13(1)-Hydroxy-magnesium-protoporphyrin IX 13-monomethyl ester + 5'-Deoxyadenosine + L-Methionine (R06268, EC 1.21.98.3). Catalysed by anaerobic magnesium-protoporphyrin IX monomethyl ester cyclase: Chy400_3963.
- Heme => Heme O. Heme + H2O + trans,trans-Farnesyl diphosphate <=> Heme O + Diphosphate (R07411, EC 2.5.1.141). Catalysed by heme o synthase: Chy400_0033.
- Heme O => Heme A. Heme O + H2O + 2 Acceptor <=> Heme A + 2 Reduced acceptor (R07412, EC 1.17.99.9). Catalysed by heme a synthase: Chy400_1104.
- Heme => Biliverdin-IX-delta + Fe2+. Heme + 3 Reduced acceptor + 3 Oxygen <=> Biliverdin-IX-delta + CO + Fe2+ + 3 Acceptor + 3 H2O (R11816, EC 1.14.99.58). Catalysed by heme oxygenase (biliverdin-IX-beta and delta-forming): Chy400_1789.
- Heme => Biliverdin-IX-beta + Fe2+. Heme + 3 Reduced acceptor + 3 Oxygen <=> Biliverdin-IX-beta + CO + Fe2+ + 3 Acceptor + 3 H2O (R11817, EC 1.14.99.58). Catalysed by heme oxygenase (biliverdin-IX-beta and delta-forming): Chy400_1789.
- Cob(I)alamin => Cobamide coenzyme. ATP + Cob(I)alamin <=> Triphosphate + Cobamide coenzyme (R01492, EC 2.5.1.17). Catalysed by cob(I)alamin adenosyltransferase: Chy400_3730; cob(I)alamin adenosyltransferase: Chy400_2789.
- Cobinamide => Adenosyl cobinamide. ATP + Cobinamide <=> Triphosphate + Adenosyl cobinamide (R07268, EC 2.5.1.17). Catalysed by cob(I)alamin adenosyltransferase: Chy400_3730; cob(I)alamin adenosyltransferase: Chy400_2789.
- Links Bacteriochlorophyllide d and Bacteriochlorophyllide c. Bacteriochlorophyllide d + S-Adenosyl-L-methionine <=> Bacteriochlorophyllide c + S-Adenosyl-L-homocysteine (R09063, EC 2.1.1.333). Catalysed by bacteriochlorophyllide d C-20 methyltransferase: Chy400_0144.

The pathway described above: Porphyrin metabolism - Chloroflexus aurantiacus Y-400-fl
KEGG pathway chl00860
Class: Metabolism > Metabolism of cofactors and vitamins

[Modules complete in this genome]
- Cobalamin biosynthesis, cobyrinate a,c-diamide => cobalamin (M00122)
